KBase model GCF_000225465.1: Amino sugar and nucleotide sugar metabolism
Organism: Buchnera aphidicola str. Ua (Uroleucon ambrosiae)
5 reactions and 4 genes.
The model file names no subsystems; reactions are grouped by the subsystem or pathway that their identifiers have in BiGG, VMH, KEGG or MetaCyc, so a group may be only a fragment of its pathway.

1. UDP-N-acetylmuramate:NADP+ oxidoreductase (rxn02285_c0), EC 1.1.1.158, 1.3.1.98
   NADP + UDP-MurNAc <=> NADPH + H+ + UDP-N-acetylglucosamine enolpyruvate  (cytosol)
   Genes: BUAMB_RS00225

2. Phosphoenolpyruvate:UDP-N-acetyl-D-glucosamine 1-carboxyvinyl-transferase (rxn00461_c0), EC 2.5.1.7
   UDP-N-acetylglucosamine + Phosphoenolpyruvate <=> Phosphate + UDP-N-acetylglucosamine enolpyruvate  (cytosol)
   Genes: BUAMB_RS01810

3. Acetyl-CoA:D-glucosamine-1-phosphate N-acetyltransferase (rxn03638_c0), EC 2.3.1.157
   Acetyl-CoA + D-Glucosamine1-phosphate => CoA + H+ + N-Acetyl-D-glucosamine1-phosphate  (cytosol)
   Genes: BUAMB_RS00135

4. UTP:N-acetyl-alpha-D-glucosamine-1-phosphate uridylyltransferase (rxn00293_c0), EC 2.7.7.23
   UTP + N-Acetyl-D-glucosamine1-phosphate <=> PPi + UDP-N-acetylglucosamine  (cytosol)
   Genes: BUAMB_RS00135

5. D-Glucosamine 1-phosphate 1,6-phosphomutase (rxn01485_c0), EC 5.4.2.10
   D-Glucosamine1-phosphate <=> D-Glucosamine phosphate  (cytosol)
   Genes: BUAMB_RS01785

Genes: BUAMB_RS00225, BUAMB_RS01810, BUAMB_RS00135, BUAMB_RS01785